NdisplodereJUm2807 (maureencarey/paradigm): Glycolysis / Gluconeogenesis;Carbon fixation
Organism: an organism or community that the file does not name
3 reactions and 1 gene.
The model file names no subsystems; reactions are grouped by the subsystem or pathway that their identifiers have in BiGG, VMH, KEGG or MetaCyc, so a group may be only a fragment of its pathway.

reaction | equation | compartment | EC | gene rule | PMID
Phosphoglycerate kinase, chloroplast | 3-Phospho-D-glyceroyl phosphate + ADP -> 3-Phospho-D-glycerate + ATP | cytoplasm | 2.7.2.3 | NEDG_01796 | -
Phosphoglycerate kinase, mitochondrial | 3-Phospho-D-glyceroyl phosphate + ADP -> 3-Phospho-D-glycerate + ATP | cytoplasm | 2.7.2.3 | NEDG_01796 | -
Phosphoglycerate kinase, flagellar | 3-Phospho-D-glyceroyl phosphate + ADP -> 3-Phospho-D-glycerate + ATP | cytoplasm | 2.7.2.3 | NEDG_01796 | -